Biosynthesis of secondary metabolites - Cryptomeria japonica (Japanese cedar) (part 4 of 4)
KEGG pathway cjf01110
Organism: Cryptomeria japonica (Japanese cedar) (Eukaryotes > Plants > other Seed plants > Cypress family)
Genes are placed on KEGG's reference pathway by orthology. The organism may not use every step.

Further reactions:
(R)-Reticuline <=> Laudanine. (R)-Reticuline + S-Adenosyl-L-methionine <=> Laudanine + S-Adenosyl-L-homocysteine (R08788, EC 2.1.1.291). Catalysed by (R,S)-reticuline 7-O-methyltransferase: 131032902, 131032932, 131035982, 131036012, 131047846, 131047849, 131050978, 131050981, 131051042, 131051044, 131051045, 131051047, 131051098, 131051350, 131067902, 131067904, 131067905, 131067939, 131067941, 131067943, 131069774, 131073486, 131078154, 131078155, 131078159, 131078176, 131874135.
D-Glyceraldehyde 3-phosphate <=> Glycerone phosphate (R01015, EC 5.3.1.1). Catalysed by triosephosphate isomerase (TIM): 131027401.
D-Ribose 5-phosphate <=> D-Ribulose 5-phosphate (R01056, EC 5.3.1.6). Catalysed by ribose 5-phosphate isomerase A: 131061408.
L-2-Aminoadipate 6-semialdehyde <=> N6-(L-1,3-Dicarboxypropyl)-L-lysine. N6-(L-1,3-Dicarboxypropyl)-L-lysine + NAD+ + H2O <=> L-Glutamate + L-2-Aminoadipate 6-semialdehyde + NADH + H+ (R02313, EC 1.5.1.9). Catalysed by alpha-aminoadipic semialdehyde synthase: 131050789.
N6-(L-1,3-Dicarboxypropyl)-L-lysine <=> L-Lysine. N6-(L-1,3-Dicarboxypropyl)-L-lysine + NADP+ + H2O <=> L-Lysine + 2-Oxoglutarate + NADPH + H+ (R00716, EC 1.5.1.8). Catalysed by alpha-aminoadipic semialdehyde synthase: 131050789.
L-2-Aminoadipate <=> L-2-Aminoadipate 6-semialdehyde. L-2-Aminoadipate 6-semialdehyde + NAD+ + H2O <=> L-2-Aminoadipate + NADH + H+ (R03102, EC 1.2.1.31). Catalysed by aldehyde dehydrogenase family 7 member A1: 131038391.
L-2-Aminoadipate <=> L-2-Aminoadipate 6-semialdehyde. L-2-Aminoadipate 6-semialdehyde + NADP+ + H2O <=> L-2-Aminoadipate + NADPH + H+ (R03103, EC 1.2.1.31). Catalysed by aldehyde dehydrogenase family 7 member A1: 131038391.
Indole <=> L-Tryptophan. L-Serine + Indole <=> L-Tryptophan + H2O (R00674, EC 4.2.1.20). Catalysed by tryptophan synthase alpha chain: 131039425; tryptophan synthase beta chain: 131069780.
S-Adenosyl-L-methionine <=> S-Adenosylmethioninamine. S-Adenosyl-L-methionine + H+ <=> S-Adenosylmethioninamine + CO2 (R00178, EC 4.1.1.50). Catalysed by S-adenosylmethionine decarboxylase: 131026909.
L-Arginine <=> Urea + L-Ornithine. L-Arginine + H2O <=> L-Ornithine + Urea (R00551, EC 3.5.3.1). Catalysed by arginase: 131038219.
Agmatine <=> N-Carbamoylputrescine. Agmatine + H2O <=> N-Carbamoylputrescine + Ammonia (R01416, EC 3.5.3.12). Catalysed by agmatine deiminase: 131063775.
Isocitrate <=> 2-Oxoglutarate. Isocitrate + NAD+ <=> 2-Oxoglutarate + CO2 + NADH + H+ (R00709, EC 1.1.1.41). Catalysed by isocitrate dehydrogenase (NAD+): 131028022.
(S)-Malate <=> Fumarate. (S)-Malate <=> Fumarate + H2O (R01082, EC 4.2.1.2). Catalysed by fumarate hydratase, class II: 131027215.
D-Glucose 1-phosphate <=> ADP-glucose. ADP-glucose + H2O <=> AMP + D-Glucose 1-phosphate (R00951, EC 3.6.1.21). Catalysed by ADP-sugar diphosphatase: 131064177.
alpha-D-Glucose 6-phosphate <=> beta-D-Glucose 6-phosphate (R02739, EC 5.3.1.9). Catalysed by glucose-6-phosphate isomerase: 131054810.
D-Glucono-1,5-lactone 6-phosphate <=> 6-Phospho-D-gluconate. D-Glucono-1,5-lactone 6-phosphate + H2O <=> 6-Phospho-D-gluconate (R02035, EC 3.1.1.31). Catalysed by 6-phosphogluconolactonase: 131067018.
6-Phospho-D-gluconate <=> D-Ribulose 5-phosphate. 6-Phospho-D-gluconate + NADP+ <=> D-Ribulose 5-phosphate + CO2 + NADPH + H+ (R01528, EC 1.1.1.44). Catalysed by 6-phosphogluconate dehydrogenase: 131027967.
6-Phospho-D-gluconate <=> D-Ribulose 5-phosphate. 6-Phospho-D-gluconate + NAD+ <=> D-Ribulose 5-phosphate + CO2 + NADH + H+ (R10221, EC 1.1.1.343). Catalysed by 6-phosphogluconate dehydrogenase: 131027967.
alpha-D-Glucose 6-phosphate <=> beta-D-Fructose 6-phosphate (R02740, EC 5.3.1.9). Catalysed by glucose-6-phosphate isomerase: 131054810.
alpha-D-Glucose 6-phosphate <=> D-Fructose 6-phosphate (R13199, EC 5.3.1.9). Catalysed by glucose-6-phosphate isomerase: 131054810.
D-Glucose 6-phosphate <=> D-Glucose. ATP + D-Glucose <=> ADP + D-Glucose 6-phosphate (R00299, EC 2.7.1.1). Catalysed by hexokinase: 131062792.
D-Gluconic acid <=> 6-Phospho-D-gluconate. ATP + D-Gluconic acid <=> ADP + 6-Phospho-D-gluconate (R01737, EC 2.7.1.12). Catalysed by gluconokinase: 131038051.
D-Glucose 6-phosphate <=> D-Fructose 6-phosphate (R00771, EC 5.3.1.9). Catalysed by glucose-6-phosphate isomerase: 131054810.
1D-myo-Inositol 3-phosphate <=> myo-Inositol. 1D-myo-Inositol 3-phosphate + H2O <=> myo-Inositol + Orthophosphate (R01187, EC 3.1.3.25). Catalysed by myo-inositol-1(or 4)-monophosphatase: 131065509; inositol-phosphate phosphatase / L-galactose 1-phosphate phosphatase: 131077724; inositol-phosphate phosphatase / L-galactose 1-phosphate phosphatase / histidinol-phosphatase: 131056799.
1D-myo-Inositol 3-phosphate <=> myo-Inositol. ATP + myo-Inositol <=> ADP + 1D-myo-Inositol 3-phosphate (R07279, EC 2.7.1.64). Catalysed by 1D-myo-inositol 3-kinase: 131060433.
Starch <=> D-Glucose 1-phosphate. Starch + Orthophosphate <=> Amylose + D-Glucose 1-phosphate (R02111, EC 2.4.1.1). Catalysed by glycogen phosphorylase: 131054675.
Starch <=> Maltose + Dextrin. Starch <=> Dextrin + Maltose (R02112, EC 3.2.1.1, 3.2.1.2). Catalysed by alpha-amylase: 131028049, 131028781, 131033164, 131070900, 131076623; beta-amylase: 131057363, 131061340.
Maltodextrin <=> Maltose. Maltodextrin + H2O <=> Maltose (R11262, EC 3.2.1.1, 3.2.1.2). Catalysed by alpha-amylase: 131028049, 131028781, 131033164, 131070900, 131076623; beta-amylase: 131057363, 131061340.
alpha,alpha-Trehalose <=> D-Glucose. alpha,alpha-Trehalose + H2O <=> 2 D-Glucose (R00010, EC 3.2.1.28). Catalysed by alpha,alpha-trehalase: 131038193.
Myricetin <=> Laricitrin. Myricetin + S-Adenosyl-L-methionine <=> Laricitrin + S-Adenosyl-L-homocysteine (R06815, EC 2.1.1.267). Catalysed by flavonoid O-methyltransferase: 131038561.
Laricitrin <=> Syringetin. Laricitrin + S-Adenosyl-L-methionine <=> Syringetin + S-Adenosyl-L-homocysteine (R06816, EC 2.1.1.267). Catalysed by flavonoid O-methyltransferase: 131038561.
Succinate <=> Succinyl-CoA. GTP + Succinate + CoA <=> GDP + Orthophosphate + Succinyl-CoA (R00432, EC 6.2.1.4). Catalysed by succinyl-CoA synthetase alpha subunit: 131040646; succinyl-CoA synthetase beta subunit: 131035867.
Succinate <=> Succinyl-CoA. ITP + Succinate + CoA <=> IDP + Orthophosphate + Succinyl-CoA (R00727, EC 6.2.1.4). Catalysed by succinyl-CoA synthetase alpha subunit: 131040646; succinyl-CoA synthetase beta subunit: 131035867.
O-Phospho-L-homoserine <=> L-Cystathionine. O-Phospho-L-homoserine + L-Cysteine <=> L-Cystathionine + Orthophosphate (R13363, EC 2.5.1.160). Catalysed by plant cystathionine gamma-synthase: 131052877.
L-Threonine <=> Glycine. L-Threonine <=> Glycine + Acetaldehyde (R00751, EC 4.1.2.48). Catalysed by threonine aldolase: 131064020.
Medicarpin <=> (-)-Medicocarpin. Medicarpin + UDP-glucose <=> (-)-Medicocarpin + UDP (R07740, EC 2.4.1.170). Catalysed by isoflavone 7-O-glucosyltransferase: 131070118.
dTDP-L-rhamnose <=> dTDP-4-oxo-6-deoxy-D-glucose. dTDP-L-rhamnose + NADP+ <=> dTDP-4-oxo-6-deoxy-D-glucose + NADPH + H+ (R08935, EC 1.1.1.-). Catalysed by 3,5-epimerase/4-reductase: 131062674.
Geranyl diphosphate <=> Myrcene. Geranyl diphosphate <=> Myrcene + Diphosphate (R02009, EC 4.2.3.15). Catalysed by myrcene/ocimene synthase: 131027736, 131030273, 131030284, 131036390, 131040614, 131042617, 131042631, 131042632, 131042634, 131042635, 131042678, 131042692, 131042757, 131046574, 131049606, 131050055, 131051798, 131051812, 131051813, 131053066, 131053802, 131054885, 131056546, 131056704, 131058258, 131058925, 131058926, 131058927, 131058928, 131060558, 131061200, 131064577, 131065313, 131065363, 131066127, 131066129, 131066130, 131066145, 131066146, 131067592, 131067684, 131067686, 131067688, 131067689, 131067913, 131067914, 131068917, 131068918, 131068927, 131068928, 131068932, 131068933, 131068962, 131068963, 131068964, 131068965, 131070110, 131073180, 131073183, 131073184, 131073222, 131073234, 131073236, 131073238, 131076545, 131079059, 131079061, 131856196, 131862178, 131863424, 131873601, 131873643.
Geranyl diphosphate <=> all-trans-Nonaprenyl diphosphate. Geranyl diphosphate + 7 Isopentenyl diphosphate <=> all-trans-Nonaprenyl diphosphate + 7 Diphosphate (R09250, EC 2.5.1.84). Catalysed by all-trans-nonaprenyl-diphosphate synthase: 131051011.
delta-Carotene <=> epsilon-Carotene (R07840, EC 5.5.1.18). Catalysed by lycopene epsilon-cyclase: 131050901.
beta-Carotene <=> 9-cis-beta-Carotene (R10282, EC 5.2.1.14). Catalysed by beta-carotene isomerase: 131043450.
9-cis-beta-Carotene <=> 9-cis-10'-Apo-beta-carotenal. 9-cis-beta-Carotene + Oxygen <=> 9-cis-10'-Apo-beta-carotenal + beta-Ionone (R10557, EC 1.13.11.68). Catalysed by 9-cis-beta-carotene 9',10'-cleaving dioxygenase: 131079871.
cis-3,4-Leucopelargonidin <=> Dihydrokaempferol. cis-3,4-Leucopelargonidin + 2-Oxoglutarate + Oxygen <=> Dihydrokaempferol + Succinate + CO2 + H2O (R06540, EC 1.14.20.4). Catalysed by anthocyanidin synthase: 131038377, 131055118.
cis-3,4-Leucopelargonidin <=> Afzelechin. cis-3,4-Leucopelargonidin + NADPH + H+ <=> Afzelechin + NADP+ + H2O (R06615, EC 1.17.1.3). Catalysed by leucoanthocyanidin reductase: 131029258, 131029267, 131860849, 131861616, 131861617.
Cadaverine <=> 5-Aminopentanal. Cadaverine + H2O + Oxygen <=> 5-Aminopentanal + Ammonia + Hydrogen peroxide (R06740, EC 1.4.3.21). Catalysed by primary-amine oxidase: 131053107, 131053115, 131053118, 131062373.
AMP <=> ADP. ADP + H2O <=> AMP + Orthophosphate (R00122, EC 3.6.1.5). Catalysed by apyrase: 131029966; apyrase: 131030720.
AMP <=> ADP. ATP + AMP <=> 2 ADP (R00127, EC 2.7.4.3). Catalysed by adenylate kinase: 131049950.
AMP <=> IMP. AMP + H2O <=> IMP + Ammonia (R00181, EC 3.5.4.6). Catalysed by AMP deaminase: 131037665.
IMP <=> 1-(5'-Phosphoribosyl)-5-formamido-4-imidazolecarboxamide. IMP + H2O <=> 1-(5'-Phosphoribosyl)-5-formamido-4-imidazolecarboxamide (R01127, EC 3.5.4.10). Catalysed by phosphoribosylaminoimidazolecarboxamide formyltransferase / IMP cyclohydrolase: 131052339.
IMP <=> Xanthosine 5'-phosphate. IMP + NAD+ + H2O <=> Xanthosine 5'-phosphate + NADH + H+ (R01130, EC 1.1.1.205). Catalysed by IMP dehydrogenase: 131042701.
L-Asparagine <=> L-Aspartate. L-Asparagine + H2O <=> L-Aspartate + Ammonia (R00485, EC 3.5.1.1). Catalysed by L-asparaginase / beta-aspartyl-peptidase: 131063358.
N-Acetylornithine <=> L-Ornithine. N-Acetylornithine + H2O <=> Acetate + L-Ornithine (R00669, EC 3.5.1.14, 3.5.1.16). Catalysed by acetylornithine deacetylase: 131036093; aminoacylase: 131032183.
(S)-Lactate <=> Pyruvate. (S)-Lactate + NAD+ <=> Pyruvate + NADH + H+ (R00703, EC 1.1.1.27). Catalysed by L-lactate dehydrogenase: 131041823, 131050156.
Ethanol <=> Acetaldehyde. Ethanol + NAD+ <=> Acetaldehyde + NADH + H+ (R00754, EC 1.1.1.1). Catalysed by alcohol dehydrogenase: 131026833; S-(hydroxymethyl)glutathione dehydrogenase / alcohol dehydrogenase: 131029928, 131858769; alcohol dehydrogenase class-P: 131047195, 131056205.
Butanoyl-CoA <=> Crotonoyl-CoA. Butanoyl-CoA + FAD <=> FADH2 + Crotonoyl-CoA (R01175, EC 1.3.3.6, 1.3.8.7). Catalysed by acyl-CoA oxidase: 131040223, 131075658; acyl-CoA dehydrogenase: 131056070.
L-Asparagine <=> 3-Cyano-L-alanine. L-Asparagine <=> 3-Cyano-L-alanine + H2O (R01267, EC 3.5.5.4, 4.2.1.65). Catalysed by beta-cyano-L-alanine hydratase/nitrilase: 131077327.
alpha-D-Glucose <=> beta-D-Glucose (R01602, EC 5.1.3.3). Catalysed by aldose 1-epimerase: 131040480, 131045561.
beta-D-Glucose <=> beta-D-Glucose 6-phosphate. ATP + beta-D-Glucose <=> ADP + beta-D-Glucose 6-phosphate (R01600, EC 2.7.1.1). Catalysed by hexokinase: 131062792.
alpha-D-Glucose <=> alpha-D-Glucose 6-phosphate. ATP + alpha-D-Glucose <=> ADP + alpha-D-Glucose 6-phosphate (R01786, EC 2.7.1.1). Catalysed by hexokinase: 131062792.
2-Hexaprenyl-3-methyl-5-hydroxy-6-methoxy-1,4-benzoquinone <=> Ubiquinone-6. 2-Hexaprenyl-3-methyl-5-hydroxy-6-methoxy-1,4-benzoquinone + S-Adenosyl-L-methionine <=> Ubiquinone-6 + S-Adenosyl-L-homocysteine (R02175, EC 2.1.1.64). Catalysed by polyprenyldihydroxybenzoate methyltransferase / 3-demethylubiquinol 3-O-methyltransferase: 131075944.
N-Acetylornithine <=> N-Acetyl-L-glutamate 5-semialdehyde. N-Acetylornithine + 2-Oxoglutarate <=> N-Acetyl-L-glutamate 5-semialdehyde + L-Glutamate (R02283, EC 2.6.1.11). Catalysed by acetylornithine aminotransferase: 131068685.
Cinnamaldehyde <=> Cinnamoyl-CoA. Cinnamaldehyde + CoA + NADP+ <=> Cinnamoyl-CoA + NADPH + H+ (R02506, EC 1.2.1.44). Catalysed by cinnamoyl-CoA reductase: 131035818, 131035840.
Prunasin <=> Mandelonitrile. Prunasin + H2O <=> Mandelonitrile + D-Glucose (R02558, EC 3.2.1.21). Catalysed by beta-glucosidase: 131044246, 131044257, 131044755, 131045482, 131054301, 131062901, 131070728, 131073548, 131859419, 131859426; beta-glucosidase: 131033209; beta-glucosidase: 131035174, 131035175, 131040529, 131050956, 131050962, 131057857, 131057867, 131073999, 131075678.
Long-chain acyl-CoA <=> Long-chain fatty acid. Long-chain acyl-CoA + H2O <=> Long-chain fatty acid + CoA (R09450, EC 3.1.2.2). Catalysed by acyl-coenzyme A thioesterase 1/2/4: 131032376.
Long-chain acyl-CoA <=> Wax ester (R09474, EC 2.3.1.20). Catalysed by diacylglycerol/phytol O-acyltransferase: 131066943.
Tropine <=> Tropinone. Tropine + NADP+ <=> Tropinone + NADPH + H+ (R02832, EC 1.1.1.206). Catalysed by tropinone reductase I: 131054657.
Prunasin <=> Amygdalin. Prunasin + D-Glucose <=> Amygdalin + H2O (R02985, EC 3.2.1.21). Catalysed by beta-glucosidase: 131044246, 131044257, 131044755, 131045482, 131054301, 131062901, 131070728, 131073548, 131859419, 131859426; beta-glucosidase: 131033209; beta-glucosidase: 131035174, 131035175, 131040529, 131050956, 131050962, 131057857, 131057867, 131073999, 131075678.
(S)-3-Hydroxybutanoyl-CoA <=> Crotonoyl-CoA. (S)-3-Hydroxybutanoyl-CoA <=> Crotonoyl-CoA + H2O (R03026, EC 4.2.1.17). Catalysed by enoyl-CoA hydratase: 131045740.
(S)-2-Methylbutanoyl-CoA <=> 2-Methylbut-2-enoyl-CoA. (S)-2-Methylbutanoyl-CoA + Acceptor <=> 2-Methylbut-2-enoyl-CoA + Reduced acceptor (R03172, EC 1.3.8.7). Catalysed by acyl-CoA dehydrogenase: 131056070.
Links (S)-2-Methylbutanoyl-CoA and CoA. (S)-2-Methylbutanoyl-CoA + Enzyme N6-(dihydrolipoyl)lysine <=> CoA + [Dihydrolipoyllysine-residue (2-methylpropanoyl)transferase] S-(2-methylbutanoyl)dihydrolipoyllysine (R03174, EC 2.3.1.168). Catalysed by 2-oxoisovalerate dehydrogenase E2 component (dihydrolipoyl transacylase): 131049928.
Lathosterol <=> 5alpha-Cholest-8-en-3beta-ol (R03353, EC 5.3.3.5). Catalysed by cholestenol Delta-isomerase: 131029441.
(3Z)-Phytochromobilin <=> Biliverdin. (3Z)-Phytochromobilin + 2 Oxidized ferredoxin <=> Biliverdin + 2 Reduced ferredoxin (R03678, EC 1.3.7.4). Catalysed by phytochromobilin:ferredoxin oxidoreductase: 131073324.
5-Phosphoribosylamine <=> 5'-Phosphoribosylglycinamide. ATP + 5-Phosphoribosylamine + Glycine <=> ADP + Orthophosphate + 5'-Phosphoribosylglycinamide (R04144, EC 6.3.4.13). Catalysed by phosphoribosylamine---glycine ligase: 131063568.
5'-Phosphoribosylglycinamide <=> 5'-Phosphoribosyl-N-formylglycinamide. 10-Formyltetrahydrofolate + 5'-Phosphoribosylglycinamide <=> Tetrahydrofolate + 5'-Phosphoribosyl-N-formylglycinamide (R04325, EC 2.1.2.2). Catalysed by phosphoribosylglycinamide formyltransferase: 131035490.
5'-Phosphoribosyl-N-formylglycinamide <=> 2-(Formamido)-N1-(5'-phosphoribosyl)acetamidine. ATP + 5'-Phosphoribosyl-N-formylglycinamide + L-Glutamine + H2O <=> ADP + Orthophosphate + 2-(Formamido)-N1-(5'-phosphoribosyl)acetamidine + L-Glutamate (R04463, EC 6.3.5.3). Catalysed by phosphoribosylformylglycinamidine synthase: 131031299.
2-(Formamido)-N1-(5'-phosphoribosyl)acetamidine <=> Aminoimidazole ribotide. ATP + 2-(Formamido)-N1-(5'-phosphoribosyl)acetamidine <=> ADP + Orthophosphate + Aminoimidazole ribotide (R04208, EC 6.3.3.1). Catalysed by phosphoribosylformylglycinamidine cyclo-ligase: 131079326.
1-(5-Phospho-D-ribosyl)-5-amino-4-imidazolecarboxylate <=> Aminoimidazole ribotide. 1-(5-Phospho-D-ribosyl)-5-amino-4-imidazolecarboxylate <=> Aminoimidazole ribotide + CO2 (R04209, EC 4.1.1.21). Catalysed by phosphoribosylaminoimidazole carboxylase: 131060514.
1-(5-Phospho-D-ribosyl)-5-amino-4-imidazolecarboxylate <=> 1-(5'-Phosphoribosyl)-5-amino-4-(N-succinocarboxamide)-imidazole. ATP + 1-(5-Phospho-D-ribosyl)-5-amino-4-imidazolecarboxylate + L-Aspartate <=> ADP + Orthophosphate + 1-(5'-Phosphoribosyl)-5-amino-4-(N-succinocarboxamide)-imidazole (R04591, EC 6.3.2.6). Catalysed by phosphoribosylaminoimidazole-succinocarboxamide synthase: 131079133.
1-(5'-Phosphoribosyl)-5-amino-4-(N-succinocarboxamide)-imidazole <=> 1-(5'-Phosphoribosyl)-5-amino-4-imidazolecarboxamide. 1-(5'-Phosphoribosyl)-5-amino-4-(N-succinocarboxamide)-imidazole <=> Fumarate + 1-(5'-Phosphoribosyl)-5-amino-4-imidazolecarboxamide (R04559, EC 4.3.2.2). Catalysed by adenylosuccinate lyase: 131034413.
1-(5'-Phosphoribosyl)-5-amino-4-imidazolecarboxamide <=> 1-(5'-Phosphoribosyl)-5-formamido-4-imidazolecarboxamide. 10-Formyltetrahydrofolate + 1-(5'-Phosphoribosyl)-5-amino-4-imidazolecarboxamide <=> Tetrahydrofolate + 1-(5'-Phosphoribosyl)-5-formamido-4-imidazolecarboxamide (R04560, EC 2.1.2.3). Catalysed by phosphoribosylaminoimidazolecarboxamide formyltransferase / IMP cyclohydrolase: 131052339.
(2S,3S)-3-Hydroxy-2-methylbutanoyl-CoA <=> 2-Methylbut-2-enoyl-CoA. (2S,3S)-3-Hydroxy-2-methylbutanoyl-CoA <=> 2-Methylbut-2-enoyl-CoA + H2O (R04204, EC 4.2.1.17). Catalysed by enoyl-CoA hydratase: 131045740.
Divinyl chlorophyllide a <=> Chlorophyllide. Divinyl chlorophyllide a + NADPH + H+ <=> Chlorophyllide + NADP+ (R06272, EC 1.3.1.75). Catalysed by divinyl chlorophyllide a 8-vinyl-reductase: 131066942.
Chlorophyllide <=> Protochlorophyllide. Chlorophyllide + NADP+ <=> Protochlorophyllide + NADPH + H+ (R03845, EC 1.3.1.33). Catalysed by protochlorophyllide reductase: 131066622.
Protochlorophyllide <=> Divinylprotochlorophyllide. Divinylprotochlorophyllide + NADPH + H+ <=> Protochlorophyllide + NADP+ (R06896, EC 1.3.1.75). Catalysed by divinyl chlorophyllide a 8-vinyl-reductase: 131066942.
Chlorophyllide <=> Protochlorophyllide. Chlorophyllide + Oxidized ferredoxin + 2 ADP + 2 Orthophosphate <=> Protochlorophyllide + Reduced ferredoxin + 2 ATP + 2 H2O (R06282, EC 1.3.7.7). Catalysed by light-independent protochlorophyllide reductase subunit L: 131027539, 131033522, 131040592, 131065749, 131075845, 131077608, 131858186, 131875459, chlL (6166612); light-independent protochlorophyllide reductase subunit N: 131026696, 131027544, 131034483, 131077606, 131875454, chlN (6166571); light-independent protochlorophyllide reductase subunit B: 131052144, 131057476, 131077139, 131858048, chlB (6166539).
Chlorophyllide <=> Chlorophyll a. Chlorophyllide + Phytyl diphosphate <=> Chlorophyll a + Diphosphate (R06284, EC 2.5.1.62). Catalysed by chlorophyll/bacteriochlorophyll a synthase: 131028942.
Chlorophyllide <=> 7(1)-Hydroxychlorophyllide a. Chlorophyllide + Oxygen + NADPH + H+ <=> 7(1)-Hydroxychlorophyllide a + H2O + NADP+ (R08203, EC 1.14.13.122). Catalysed by chlorophyllide a oxygenase: 131069526.
7(1)-Hydroxychlorophyllide a <=> Chlorophyllide b. 7(1)-Hydroxychlorophyllide a + Oxygen + NADPH + H+ <=> Chlorophyllide b + 2 H2O + NADP+ (R08204, EC 1.14.13.122). Catalysed by chlorophyllide a oxygenase: 131069526.
Chlorophyllide b <=> Chlorophyll b. Chlorophyllide b + Phytyl diphosphate <=> Chlorophyll b + Diphosphate (R09067, EC 2.5.1.62). Catalysed by chlorophyll/bacteriochlorophyll a synthase: 131028942.
Pheophorbide a <=> Red chlorophyll catabolite. Pheophorbide a + 2 Reduced ferredoxin + 2 H+ + Oxygen <=> Red chlorophyll catabolite + 2 Oxidized ferredoxin (R08921, EC 1.14.15.17). Catalysed by pheophorbide a oxygenase: 131063218.
Bacteriochlorophyllide a <=> Geranylgeranyl bacteriochlorophyllide a. Geranylgeranyl diphosphate + Bacteriochlorophyllide a <=> Geranylgeranyl bacteriochlorophyllide a + Diphosphate (R11514, EC 2.5.1.133). Catalysed by chlorophyll/bacteriochlorophyll a synthase: 131028942.
Divinyl chlorophyllide a <=> Divinylprotochlorophyllide. Divinyl chlorophyllide a + NADP+ <=> Divinylprotochlorophyllide + NADPH + H+ (R06286, EC 1.3.1.33). Catalysed by protochlorophyllide reductase: 131066622.
Baccatin III <=> 3'-N-Debenzoyl-2'-deoxytaxol. Baccatin III + beta-Phenylalanoyl-CoA <=> 3'-N-Debenzoyl-2'-deoxytaxol + CoA (R08172, EC 2.3.1.320). Catalysed by taxoid C-13 O-(3-amino-3-phenylpropanoyl)transferase: 131056475.
3'-N-Debenzoyl-2'-deoxytaxol <=> 3'-N-Debenzoyltaxol. 3'-N-Debenzoyl-2'-deoxytaxol + [Reduced NADPH---hemoprotein reductase] + Oxygen <=> 3'-N-Debenzoyltaxol + [Oxidized NADPH---hemoprotein reductase] + H2O (R08173, EC 1.14.14.193). Catalysed by taxol side chain-2'-hydroxylase: 131049141.
3'-N-Debenzoyltaxol <=> Paclitaxel. 3'-N-Debenzoyltaxol + Benzoyl-CoA <=> Paclitaxel + CoA (R08171, EC 2.3.1.321). Catalysed by 3'-N-debenzoyltaxol N-benzoyltransferase: 131036108, 131057048, 131061338, 131061339, 131063160, 131064149, 131064150, 131064151, 131064161, 131064181, 131065005, 131072850, 131072870, 131072871.
(-)-Epiafzelechin <=> Pelargonidin. (-)-Epiafzelechin + 2 NADP+ <=> Pelargonidin + 2 NADPH + H+ (R06541, EC 1.3.1.77). Catalysed by anthocyanidin reductase: 131056615.
(-)-Epicatechin <=> Cyanidin. (-)-Epicatechin + 2 NADP+ <=> Cyanidin + 2 NADPH + H+ (R06542, EC 1.3.1.77). Catalysed by anthocyanidin reductase: 131056615.
Cyanidin <=> Leucocyanidin. Cyanidin + Succinate + CO2 + 2 H2O <=> Leucocyanidin + 2-Oxoglutarate + Oxygen + H+ (R05036, EC 1.14.20.4). Catalysed by anthocyanidin synthase: 131038377, 131055118.
Leucocyanidin <=> Taxifolin. Leucocyanidin + 2-Oxoglutarate + Oxygen <=> Taxifolin + Succinate + CO2 + H2O (R05723, EC 1.14.20.4). Catalysed by anthocyanidin synthase: 131038377, 131055118.
Leucocyanidin <=> (+)-Catechin. Leucocyanidin + NADPH + H+ <=> (+)-Catechin + NADP+ + H2O (R06532, EC 1.17.1.3). Catalysed by leucoanthocyanidin reductase: 131029258, 131029267, 131860849, 131861616, 131861617.
(-)-Epigallocatechin <=> Delphinidin. (-)-Epigallocatechin + 2 NADP+ <=> Delphinidin + 2 NADPH + H+ (R06543, EC 1.3.1.77). Catalysed by anthocyanidin reductase: 131056615.
Delphinidin <=> Leucodelphinidin. Delphinidin + Succinate + CO2 + 2 H2O <=> Leucodelphinidin + 2-Oxoglutarate + Oxygen + H+ (R05037, EC 1.14.20.4). Catalysed by anthocyanidin synthase: 131038377, 131055118.
Leucodelphinidin <=> (+)-Gallocatechin. Leucodelphinidin + NADPH + H+ <=> (+)-Gallocatechin + NADP+ + H2O (R06533, EC 1.17.1.3). Catalysed by leucoanthocyanidin reductase: 131029258, 131029267, 131860849, 131861616, 131861617.
Lathosterol <=> 7-Dehydrocholesterol. Lathosterol + 2 Ferrocytochrome b5 + Oxygen + 2 H+ <=> 7-Dehydrocholesterol + 2 Ferricytochrome b5 + 2 H2O (R07215, EC 1.14.19.20). Catalysed by Delta7-sterol 5-desaturase: 131073260.
1,7-Dimethylxanthine <=> 1,7-Dimethyluric acid. 1,7-Dimethylxanthine + Oxygen + H2O <=> 1,7-Dimethyluric acid + Hydrogen peroxide (R07977, EC 1.17.3.2). Catalysed by xanthine dehydrogenase/oxidase: 131079441.
(2E,6E)-Farnesol <=> 2-trans,6-trans-Farnesal. (2E,6E)-Farnesol + NAD+ <=> 2-trans,6-trans-Farnesal + NADH + H+ (R10412, EC 1.1.1.354). Catalysed by NAD+-dependent farnesol dehydrogenase: 131034245.
Very-long-chain (3R)-3-hydroxyacyl-CoA <=> Very-long-chain 3-oxoacyl-CoA. Very-long-chain (3R)-3-hydroxyacyl-CoA + NADP+ <=> Very-long-chain 3-oxoacyl-CoA + NADPH + H+ (R10826, EC 1.1.1.330). Catalysed by 17beta-estradiol 17-dehydrogenase / very-long-chain 3-oxoacyl-CoA reductase: 131038727.
Very-long-chain trans-2,3-dehydroacyl-CoA <=> Very-long-chain acyl-CoA. Very-long-chain acyl-CoA + NADP+ <=> Very-long-chain trans-2,3-dehydroacyl-CoA + NADPH + H+ (R10828, EC 1.3.1.93). Catalysed by very-long-chain enoyl-CoA reductase: 131041844.
Bacteriochlorophyll a <=> Geranylgeranyl bacteriochlorophyllide a. Bacteriochlorophyll a + 3 NADP+ <=> Geranylgeranyl bacteriochlorophyllide a + 3 NADPH + 3 H+ (R11226, EC 1.3.1.111). Catalysed by geranylgeranyl diphosphate/geranylgeranyl-bacteriochlorophyllide a reductase: 131041885.
Dihydro-4-coumaroyl-CoA <=> Phloretin. Dihydro-4-coumaroyl-CoA + 3 Malonyl-CoA <=> Phloretin + 4 CoA + 3 CO2 (R12117, EC 2.3.1.74). Catalysed by chalcone synthase: 131048827.
UDP-glucose <=> D-Glucose 1-phosphate. UDP-glucose + H2O <=> UMP + D-Glucose 1-phosphate (R00287, EC 3.6.1.9). Catalysed by ectonucleotide pyrophosphatase/phosphodiesterase family member 1/3: 131040662.
UDP-glucose <=> D-Glucose 1-phosphate. UTP + D-Glucose 1-phosphate <=> Diphosphate + UDP-glucose (R00289, EC 2.7.7.64, 2.7.7.9). Catalysed by UTP--glucose-1-phosphate uridylyltransferase: 131046367; UDP-sugar pyrophosphorylase: 131065414.
UDP-glucose <=> Amylose. UDP-glucose + Amylose <=> UDP + Amylose (R00292, EC 2.4.1.242). Catalysed by granule-bound starch synthase: 131041400.
D-Fructose <=> D-Fructose 6-phosphate. ATP + D-Fructose <=> ADP + D-Fructose 6-phosphate (R00760, EC 2.7.1.1, 2.7.1.4). Catalysed by hexokinase: 131062792; fructokinase: 131032295, 131048794.
UDP-glucose <=> Sucrose 6'-phosphate. UDP-glucose + D-Fructose 6-phosphate <=> UDP + Sucrose 6'-phosphate (R00766, EC 2.4.1.14). Catalysed by sucrose-phosphate synthase: 131033242.
Sucrose <=> D-Fructose. Sucrose + H2O <=> D-Fructose + D-Glucose (R00801, EC 3.2.1.20, 3.2.1.26). Catalysed by alpha-glucosidase: 131041282; beta-fructofuranosidase: 131044674, 131046292, 131875487.
alpha,alpha'-Trehalose 6-phosphate <=> alpha,alpha-Trehalose. alpha,alpha'-Trehalose 6-phosphate + H2O <=> alpha,alpha-Trehalose + Orthophosphate (R02778, EC 3.1.3.12). Catalysed by trehalose 6-phosphate phosphatase: 131050572, 131067702, 131072403.
Links UDP-glucose and UDP-6-sulfoquinovose. UDP-glucose + Sulfite <=> UDP-6-sulfoquinovose + H2O (R05775, EC 3.13.1.1). Catalysed by UDP-sulfoquinovose synthase: 131039204.
(S)-3-Methyl-2-oxopentanoic acid + Enzyme N6-(lipoyl)lysine <=> [Dihydrolipoyllysine-residue (2-methylpropanoyl)transferase] S-(2-methylbutanoyl)dihydrolipoyllysine + CO2 (R04225, EC 1.2.4.4). Catalysed by 2-oxoisovalerate dehydrogenase E1 component subunit alpha: 131041197; 2-oxoisovalerate dehydrogenase E1 component subunit beta: 131079617.
Episterol + 2 Ferrocytochrome b5 + Oxygen + 2 H+ <=> 5,7,24(28)-Ergostatrienol + 2 Ferricytochrome b5 + 2 H2O (R07505). Catalysed by Delta7-sterol 5-desaturase: 131073260.

Other genes on the map:
131050944: pyruvate, orthophosphate dikinase [K01006; EC 2.7.9.1]
131046893: N-carbamoylputrescine amidase [K12251; EC 3.5.1.53]
131038721: cytochrome P450 734A1 [K15639; EC 1.14.-.-]
131038734: cytochrome P450 CYP72A616 [K15639; EC 1.14.-.-]
131038737: cytochrome P450 CYP72A616 [K15639; EC 1.14.-.-]
131038745: cytochrome P450 CYP72A616 [K15639; EC 1.14.-.-]
131038753: cytochrome P450 734A1 [K15639; EC 1.14.-.-]
131038767: cytochrome P450 CYP72A616 [K15639; EC 1.14.-.-]
131052356: cytochrome P450 734A1 [K15639; EC 1.14.-.-]
131074265: cytochrome P450 734A1 [K15639; EC 1.14.-.-]
131076644: cytochrome P450 734A6-like [K15639; EC 1.14.-.-]
131076899: cytochrome P450 734A1-like [K15639; EC 1.14.-.-]
131076914: cytochrome P450 734A1 [K15639; EC 1.14.-.-]
131076929: cytochrome P450 734A1 [K15639; EC 1.14.-.-]
131076935: cytochrome P450 734A1 isoform X1 [K15639; EC 1.14.-.-]
131076945: cytochrome P450 734A1-like [K15639; EC 1.14.-.-]
131076951: cytochrome P450 734A1 [K15639; EC 1.14.-.-]
131855801: cytochrome P450 CYP72A616-like isoform X1 [K15639; EC 1.14.-.-]
131859322: cytochrome P450 734A1-like [K15639; EC 1.14.-.-]
131859392: cytochrome P450 734A1-like [K15639; EC 1.14.-.-]
131859455: cytochrome P450 CYP72A616-like [K15639; EC 1.14.-.-]
131875752: cytochrome P450 734A1-like [K15639; EC 1.14.-.-]
131060914: cytochrome P450 711A1-like [K20771; EC 1.14.-.-]
131875796: cytochrome P450 711A1-like [K20771; EC 1.14.-.-]
131058621: gamma-glutamyl peptidase 5 isoform X1 [K22314; EC 3.4.19.16]

Modules complete in this genome:
Lysine biosynthesis, DAP aminotransferase pathway, aspartate => lysine (M00527)
Tocopherol/tocotorienol biosynthesis, homogentisate + phytyl/geranylgeranyl-PP => tocopherol/tocotorienol (M00112)
Jasmonic acid biosynthesis (M00113)
Cysteine biosynthesis, serine => cysteine (M00021)
Shikimate pathway, phosphoenolpyruvate + erythrose-4P => chorismate (M00022)
Tryptophan biosynthesis, chorismate => tryptophan (M00023)
Ethylene biosynthesis, methionine => ethylene (M00368)
C10-C20 isoprenoid biosynthesis, bacteria (M00364)
C10-C20 isoprenoid biosynthesis, plants (M00366)
Histidine biosynthesis, PRPP => histidine (M00026)
Tyrosine biosynthesis, chorismate => arogenate => tyrosine (M00040)
Flavanone biosynthesis, phenylalanine => naringenin (M00137)
Flavonoid biosynthesis, naringenin => pelargonidin (M00138)
Glyoxylate cycle (M00012)
Threonine biosynthesis, aspartate => homoserine => threonine (M00018)
Heme biosynthesis, plants and bacteria, glutamate => heme (M00121)
C5 isoprenoid biosynthesis, mevalonate pathway (M00095)
C5 isoprenoid biosynthesis, non-mevalonate pathway (M00096)
Leucine biosynthesis, 2-oxoisovalerate => 2-oxoisocaproate (M00432)
Gibberellin A12 biosynthesis, plants, GAPP => GA12 (M00927)
Flavanone biosynthesis, p-coumaroyl-CoA => liquiritigenin (M00940)
Phytosterol biosynthesis, squalene 2,3-epoxide => campesterol/sitosterol (M00917)
Phylloquinone biosynthesis, chorismate (+ phytyl-PP) => phylloquinol (M00932)
Plastoquinone biosynthesis, homogentisate + solanesyl-PP => plastoquinol (M00933)
Gibberellin A4/A1 biosynthesis, plants, GA12/GA53 => GA4/GA1 (M00928)
Xanthophyll cycle (M01046)
Zeaxanthin biosynthesis, lycopene => beta-carotene => zeaxanthin (M01045)
